One subsystem of SRR9220406.asm1 (Gibbons-Lab/2021_microbiome_course_data), a genome-scale metabolic model of an organism or community that the file does not name: 5 reactions and 6 genes.
The model file names no subsystems; reactions are grouped by the subsystem or pathway that their identifiers have in BiGG, VMH, KEGG or MetaCyc, so a group may be only a fragment of its pathway.

1. Deamino-NAD+ nucleotidohydrolase, EC 3.6.1.22, 3.6.1.9
   Deamino-NAD+ + H2O => AMP + 2 H+ + Nicotinate D-ribonucleotide  (cytosol)
   Genes: k141_46_11

2. 5'-nucleotidase, EC 3.1.3.-, 3.1.3.5
   H2O + Nicotinate D-ribonucleotide => Nicotinate D-ribonucleoside + Phosphate  (cytosol)
   Genes: k141_106_255 or k141_187_14 or k141_92_111

3. Nicotinate-mononucleotide adenylyltransferase, EC 6.3.5.1
   ATP + Deamino-NAD+ + L-Glutamine + H2O => AMP + L-Glutamate + H+ + Nicotinamide adenine dinucleotide + Diphosphate  (cytosol)
   Genes: k141_139_129

4. Nicotinamide ribonucleotide phosphohydrolase, EC 3.1.3.-, 3.1.3.5
   H2O + NMN => Phosphate + N Ribosylnicotinamide  (cytosol)
   Genes: k141_106_255 or k141_187_14 or k141_92_111

5. Purine nucleoside phosphorylase, EC 2.4.2.1
   Phosphate + N Ribosylnicotinamide <=> H+ + Nicotinamide + Alpha-D-Ribose 1-phosphate  (cytosol)
   Genes: k141_194_6

Subsystem: NAD Metabolism